Cardiolipin Biosynthesis CL(a-13:0/a-21:0/i-15:0/a-17:0)[rac] (SMP0423450)

Organism: Mus musculus
Category: Metabolite Pathway / Metabolic

Summary
Cardiolipin (CL) is an important component of the inner mitochondrial membrane where it constitutes about 20% of the total lipid composition. It is essential for the optimal function of numerous enzymes that are involved in mitochondrial energy metabolism (Wikipedia). Cardiolipin biosynthesis occurs mainly in the mitochondria, but there also exists an alternative synthesis route for CDP-diacylglycerol that takes place in the endoplasmic reticulum. This second route may supplement this pathway. All membrane-localized enzymes are coloured dark green in the image. First, dihydroxyacetone phosphate (or glycerone phosphate) from glycolysis is used by the cytosolic enzyme glycerol-3-phosphate dehydrogenase [NAD(+)] to synthesize sn-glycerol 3-phosphate. Second, the mitochondrial outer membrane enzyme glycerol-3-phosphate acyltransferase esterifies an acyl-group to the sn-1 position of sn-glycerol 3-phosphate to form 1-acyl-sn-glycerol 3-phosphate (lysophosphatidic acid or LPA). Third, the enzyme 1-acyl-sn-glycerol-3-phosphate acyltransferase converts LPA into phosphatidic acid (PA or 1,2-diacyl-sn-glycerol 3-phosphate) by esterifying an acyl-group to the sn-2 position of the glycerol backbone. PA is then transferred to the inner mitochondrial membrane to continue cardiolipin synthesis. Fourth, magnesium-dependent phosphatidate cytidylyltransferase catalyzes the conversion of PA into CDP-diacylglycerol. Fifth, CDP-diacylglycerol--glycerol-3-phosphate 3-phosphatidyltransferase synthesizes phosphatidylglycerophosphate (PGP). Sixth, phosphatidylglycerophosphatase and protein-tyrosine phosphatase dephosphorylates PGP to form phosphatidylglycerol (PG). Last, cardiolipin synthase catalyzes the synthesis of cardiolipin by transferring a phosphatidyl group from a second CDP-diacylglycerol to PG. It requires a divalent metal cation cofactor.

References
PMID 3027100, PMID 3755721, PMID 3015943, PMID 1721057, PMID 16682971, PMID 16141072